Path2Models BMID000000140717: genome-scale metabolic model of Desulfotalea psychrophila (strain LSv54 / DSM 12343)
Generated automatically from KEGG and MetaCyc with the SuBliMinaL Toolbox for the Path2Models project (PMID 24180668). The file also holds 1584 placeholder transport steps without genes, one for each metabolite, which are not listed.

The model has 1608 reactions, 3105 metabolites and 1235 genes. Metabolites by compartment: intracellular 1536, extracellular 1536, biomass 33.
The model assigns no subsystems; reactions are grouped by the KEGG pathway of their KEGG reaction, so a group may be only a fragment of its pathway. Arrows are two-way because the pipeline did not curate directions.

Subsystems (reactions, genes):
- Reactions with no subsystem: 657, 436
- Purine metabolism: 87, 86
- Pyrimidine metabolism: 56, 57
- Porphyrin and chlorophyll metabolism: 54, 53
- Arginine and proline metabolism: 49, 58
- Fatty acid biosynthesis: 44, 23
- Glycolysis / Gluconeogenesis: 42, 84
- Cysteine and methionine metabolism: 39, 43
- Pyruvate metabolism: 36, 76
- One carbon pool by folate: 30, 25
- Alanine, aspartate and glutamate metabolism: 29, 51
- Phenylalanine, tyrosine and tryptophan biosynthesis: 29, 39
- Methane metabolism: 28, 80
- Aminoacyl-tRNA biosynthesis: 27, 55
- Citrate cycle (TCA cycle): 26, 52
- Glycine, serine and threonine metabolism: 26, 41
- Amino sugar and nucleotide sugar metabolism: 26, 44
- Carbon fixation pathways in prokaryotes: 26, 87
- Valine, leucine and isoleucine biosynthesis: 24, 24
- Carbon fixation in photosynthetic organisms: 20, 36
- Glyoxylate and dicarboxylate metabolism: 20, 45
- Pantothenate and CoA biosynthesis: 20, 33
- Histidine metabolism: 20, 27
- Folate biosynthesis: 20, 28
- Nicotinate and nicotinamide metabolism: 20, 15
- Pentose phosphate pathway: 19, 26
- Biotin metabolism: 19, 25
- Glycerophospholipid metabolism: 17, 27
- Terpenoid backbone biosynthesis: 17, 20
- Propanoate metabolism: 15, 22
- Lysine biosynthesis: 15, 19
- Peptidoglycan biosynthesis: 15, 17
- Ubiquinone and other terpenoid-quinone biosynthesis: 14, 15
- Fructose and mannose metabolism: 13, 30
- Nitrogen metabolism: 13, 27
- Valine, leucine and isoleucine degradation: 12, 22
- Starch and sucrose metabolism: 11, 16
- Galactose metabolism: 11, 14
- Butanoate metabolism: 11, 37
- Glutathione metabolism: 11, 10
- Lipopolysaccharide biosynthesis: 11, 18
- Thiamine metabolism: 11, 14
- Riboflavin metabolism: 11, 13
- Sulfur metabolism: 10, 14
- Chloroalkane and chloroalkene degradation: 10, 11
- Selenocompound metabolism: 9, 14
- Biosynthesis of unsaturated fatty acids: 8, 17
- Cyanoamino acid metabolism: 8, 9
- Taurine and hypotaurine metabolism: 8, 19
- Vitamin B6 metabolism: 8, 9
- Lysine degradation: 7, 6
- beta-Alanine metabolism: 7, 9
- Phenylalanine metabolism: 7, 15
- Chlorocyclohexane and chlorobenzene degradation: 7, 2
- Glycerolipid metabolism: 7, 12
- D-Glutamine and D-glutamate metabolism: 6, 23
- C5-Branched dibasic acid metabolism: 6, 10
- Tryptophan metabolism: 6, 3
- Lipoic acid metabolism: 6, 5
- Steroid degradation: 6, 0
- Tyrosine metabolism: 5, 12
- Streptomycin biosynthesis: 5, 13
- Polyketide sugar unit biosynthesis: 5, 12
- Nitrotoluene degradation: 5, 9
- Pentose and glucuronate interconversions: 4, 11
- Fatty acid degradation: 4, 17
- Tropane, piperidine and pyridine alkaloid biosynthesis: 4, 6
- Benzoate degradation: 4, 7
- Inositol phosphate metabolism: 3, 6
- Ascorbate and aldarate metabolism: 3, 5
- Glucosinolate biosynthesis: 3, 3
- D-Alanine metabolism: 3, 5
- Xylene degradation: 3, 3
- Isoquinoline alkaloid biosynthesis: 2, 3
- Biosynthesis of vancomycin group antibiotics: 2, 4
- Arachidonic acid metabolism: 2, 1
- Dioxin degradation: 2, 3
- Naphthalene degradation: 2, 4
- Primary bile acid biosynthesis: 2, 2
- Retinol metabolism: 2, 1
- Phenylpropanoid biosynthesis: 2, 1
- Aminobenzoate degradation: 2, 4
- Biosynthesis of siderophore group nonribosomal peptides: 1, 2
- Novobiocin biosynthesis: 1, 3
- Benzoxazinoid biosynthesis: 1, 4
- Butirosin and neomycin biosynthesis: 1, 1
- Tetracycline biosynthesis: 1, 1
- Aflatoxin biosynthesis: 1, 1
- Fatty acid elongation: 1, 6
- Zeatin biosynthesis: 1, 1
- Limonene and pinene degradation: 1, 1
- Phosphonate and phosphinate metabolism: 1, 1
- Bisphenol degradation: 1, 3
- Toluene degradation: 1, 1

Biomass reaction BIOMASS_REACTION: glycine + L-tyrosine zwitterion + L-aspartate(1-) + L-lysinium(1+) + L-threonine zwitterion + L-isoleucine zwitterion + L-leucine zwitterion + L-valine zwitterion + L-argininium(1+) + L-asparagine zwitterion + glutamate(1-) + L-glutamine zwitterion + L-proline + L-histidine zwitterion + L-alanine zwitterion + L-serine + L-cysteine zwitterion + L-methionine zwitterion + L-phenylalanine + L-tryptophan zwitterion + AMP + GMP(3-) + CMP + UMP(2-) + dAMP + dGMP(2-) + dCMP(2-) + dTMP + glycogen + ATP => ADP + phosphate + biomass